A KEGG organism pathway
Organism: Vibrio cholerae O1 LMA3984-4 (Prokaryotes > Bacteria > other Gammaproteobacteria > Vibrio)
Projected from a reference pathway through KEGG orthologs, so not all of it need apply to this organism.

## Reactions
5-Carboxy-2-pentenoyl-CoA => (3S)-3-Hydroxyadipyl-CoA. 5-Carboxy-2-pentenoyl-CoA + H2O <=> (3S)-3-Hydroxyadipyl-CoA (R06942, EC 4.2.1.17). Catalysed by 3-hydroxyacyl-CoA dehydrogenase / enoyl-CoA hydratase / 3-hydroxybutyryl-CoA epimerase: VCLMA_A0903; 3-hydroxyacyl-CoA dehydrogenase / enoyl-CoA hydratase / 3-hydroxybutyryl-CoA epimerase / enoyl-CoA isomerase: VCLMA_A2448.
(3S)-3-Hydroxyadipyl-CoA => 3-Oxoadipyl-CoA. (3S)-3-Hydroxyadipyl-CoA + NAD+ <=> 3-Oxoadipyl-CoA + NADH + H+ (R06941, EC 1.1.1.35). Catalysed by 3-hydroxyacyl-CoA dehydrogenase / enoyl-CoA hydratase / 3-hydroxybutyryl-CoA epimerase: VCLMA_A0903; 3-hydroxyacyl-CoA dehydrogenase / enoyl-CoA hydratase / 3-hydroxybutyryl-CoA epimerase / enoyl-CoA isomerase: VCLMA_A2448.

## Compounds on the reference map, across all species
Cyclohexanone; Cyclohexylamine; Cyclohexanol; 2-Hydroxycyclohexan-1-one; N-(6-Aminohexanoyl)-6-aminohexanoate; epsilon-Caprolactone; 3-Oxoadipyl-CoA; 6-Aminohexanoate; Cyclohexylsulfamate; 6-Hydroxyhexan-6-olide; trans-1,2-Cyclohexanediol; 1,8-Diazacyclotetradecane-2,9-dione; Adipate semialdehyde; 6-Hydroxyhexanoic acid; Adipate; Cyclohexane-1,2-dione; epsilon-Caprolactam; Cyclohexane; N-Cyclohexylformamide; Cyclohexyl isocyanide; cis-1,2-Cyclohexanediol; Adipyl-CoA; 5-Carboxy-2-pentenoyl-CoA; (3S)-3-Hydroxyadipyl-CoA; [N-(6-Aminohexanoyl)]n; 6-Aminohexanoate cyclic oligomer

Name of this pathway: Caprolactam degradation - Vibrio cholerae O1 LMA3984-4
KEGG pathway vcl00930
Class: Metabolism > Xenobiotics biodegradation and metabolism

## Related pathways
Benzoate degradation
